One subsystem of The Consensus Genome-Scale Metabolic Model of Yeast (hongzhonglu/digital_cell_course), a genome-scale metabolic model of Saccharomyces cerevisiae S288C: 44 reactions.

1. 1-phosphatidyl-1D-myo-inositol (1-16:0, 2-16:1) transport, ER membrane-cell envelope
   1-phosphatidyl-1D-myo-inositol (1-16:0, 2-16:1) [endoplasmic reticulum membrane] ⇌ 1-phosphatidyl-1D-myo-inositol (1-16:0, 2-16:1) [cell envelope]

2. 1-phosphatidyl-1D-myo-inositol (1-16:1, 2-16:1) transport, ER membrane-cell envelope
   1-phosphatidyl-1D-myo-inositol (1-16:1, 2-16:1) [endoplasmic reticulum membrane] ⇌ 1-phosphatidyl-1D-myo-inositol (1-16:1, 2-16:1) [cell envelope]

3. 1-phosphatidyl-1D-myo-inositol (1-18:0, 2-16:1) transport, ER membrane-cell envelope
   1-phosphatidyl-1D-myo-inositol (1-18:0, 2-16:1) [endoplasmic reticulum membrane] ⇌ 1-phosphatidyl-1D-myo-inositol (1-18:0, 2-16:1) [cell envelope]

4. 1-phosphatidyl-1D-myo-inositol (1-18:1, 2-16:1) transport, ER membrane-cell envelope
   1-phosphatidyl-1D-myo-inositol (1-18:1, 2-16:1) [endoplasmic reticulum membrane] ⇌ 1-phosphatidyl-1D-myo-inositol (1-18:1, 2-16:1) [cell envelope]

5. 1-phosphatidyl-1D-myo-inositol (1-16:0, 2-18:1) transport, ER membrane-cell envelope
   1-phosphatidyl-1D-myo-inositol (1-16:0, 2-18:1) [endoplasmic reticulum membrane] ⇌ 1-phosphatidyl-1D-myo-inositol (1-16:0, 2-18:1) [cell envelope]

6. 1-phosphatidyl-1D-myo-inositol (1-16:1, 2-18:1) transport, ER membrane-cell envelope
   1-phosphatidyl-1D-myo-inositol (1-16:1, 2-18:1) [endoplasmic reticulum membrane] ⇌ 1-phosphatidyl-1D-myo-inositol (1-16:1, 2-18:1) [cell envelope]

7. 1-phosphatidyl-1D-myo-inositol (1-18:0, 2-18:1) transport, ER membrane-cell envelope
   1-phosphatidyl-1D-myo-inositol (1-18:0, 2-18:1) [endoplasmic reticulum membrane] ⇌ 1-phosphatidyl-1D-myo-inositol (1-18:0, 2-18:1) [cell envelope]

8. 1-phosphatidyl-1D-myo-inositol (1-18:1, 2-18:1) transport, ER membrane-cell envelope
   1-phosphatidyl-1D-myo-inositol (1-18:1, 2-18:1) [endoplasmic reticulum membrane] ⇌ 1-phosphatidyl-1D-myo-inositol (1-18:1, 2-18:1) [cell envelope]

9. phosphatidylcholine (1-16:0, 2-16:1) transport, ER membrane-cell envelope
   phosphatidylcholine (1-16:0, 2-16:1) [endoplasmic reticulum membrane] ⇌ phosphatidylcholine (1-16:0, 2-16:1) [cell envelope]

10. phosphatidylcholine (1-16:1, 2-16:1) transport, ER membrane-cell envelope
   phosphatidylcholine (1-16:1, 2-16:1) [endoplasmic reticulum membrane] ⇌ phosphatidylcholine (1-16:1, 2-16:1) [cell envelope]

11. phosphatidylcholine (1-18:0, 2-16:1) transport, ER membrane-cell envelope
   phosphatidylcholine (1-18:0, 2-16:1) [endoplasmic reticulum membrane] ⇌ phosphatidylcholine (1-18:0, 2-16:1) [cell envelope]

12. phosphatidylcholine (1-18:1, 2-16:1) transport, ER membrane-cell envelope
   phosphatidylcholine (1-18:1, 2-16:1) [endoplasmic reticulum membrane] ⇌ phosphatidylcholine (1-18:1, 2-16:1) [cell envelope]

13. phosphatidylcholine (1-16:0, 2-18:1) transport, ER membrane-cell envelope
   phosphatidylcholine (1-16:0, 2-18:1) [endoplasmic reticulum membrane] ⇌ phosphatidylcholine (1-16:0, 2-18:1) [cell envelope]

14. phosphatidylcholine (1-16:1, 2-18:1) transport, ER membrane-cell envelope
   phosphatidylcholine (1-16:1, 2-18:1) [endoplasmic reticulum membrane] ⇌ phosphatidylcholine (1-16:1, 2-18:1) [cell envelope]

15. phosphatidylcholine (1-18:0, 2-18:1) transport, ER membrane-cell envelope
   phosphatidylcholine (1-18:0, 2-18:1) [endoplasmic reticulum membrane] ⇌ phosphatidylcholine (1-18:0, 2-18:1) [cell envelope]

16. phosphatidylcholine (1-18:1, 2-18:1) transport, ER membrane-cell envelope
   phosphatidylcholine (1-18:1, 2-18:1) [endoplasmic reticulum membrane] ⇌ phosphatidylcholine (1-18:1, 2-18:1) [cell envelope]

17. lignoceric acid transport, cell envelope-ER membrane
   lignoceric acid [cell envelope] ⇌ lignoceric acid [endoplasmic reticulum membrane]

18. cerotic acid transport, cell envelope-ER membrane
   cerotic acid [cell envelope] ⇌ cerotic acid [endoplasmic reticulum membrane]

19. phosphatidate (1-16:0, 2-16:1) transport, cell envelope-ER membrane
   phosphatidate (1-16:0, 2-16:1) [cell envelope] ⇌ phosphatidate (1-16:0, 2-16:1) [endoplasmic reticulum membrane]

20. phosphatidate (1-16:1, 2-16:1) transport, cell envelope-ER membrane
   phosphatidate (1-16:1, 2-16:1) [cell envelope] ⇌ phosphatidate (1-16:1, 2-16:1) [endoplasmic reticulum membrane]

21. phosphatidate (1-18:0, 2-16:1) transport, cell envelope-ER membrane
   phosphatidate (1-18:0, 2-16:1) [cell envelope] ⇌ phosphatidate (1-18:0, 2-16:1) [endoplasmic reticulum membrane]

22. phosphatidate (1-18:1, 2-16:1) transport, cell envelope-ER membrane
   phosphatidate (1-18:1, 2-16:1) [cell envelope] ⇌ phosphatidate (1-18:1, 2-16:1) [endoplasmic reticulum membrane]

23. phosphatidate (1-16:0, 2-18:1) transport, cell envelope-ER membrane
   phosphatidate (1-16:0, 2-18:1) [cell envelope] ⇌ phosphatidate (1-16:0, 2-18:1) [endoplasmic reticulum membrane]

24. phosphatidate (1-16:1, 2-18:1) transport, cell envelope-ER membrane
   phosphatidate (1-16:1, 2-18:1) [cell envelope] ⇌ phosphatidate (1-16:1, 2-18:1) [endoplasmic reticulum membrane]

25. phosphatidate (1-18:0, 2-18:1) transport, cell envelope-ER membrane
   phosphatidate (1-18:0, 2-18:1) [cell envelope] ⇌ phosphatidate (1-18:0, 2-18:1) [endoplasmic reticulum membrane]

26. phosphatidate (1-18:1, 2-18:1) transport, cell envelope-ER membrane
   phosphatidate (1-18:1, 2-18:1) [cell envelope] ⇌ phosphatidate (1-18:1, 2-18:1) [endoplasmic reticulum membrane]

27. 1-phosphatidyl-1D-myo-inositol 4-phosphate (1-16:0, 2-16:1) transport, cell envelope-ER membrane
   1-phosphatidyl-1D-myo-inositol 4-phosphate (1-16:0, 2-16:1) [cell envelope] ⇌ 1-phosphatidyl-1D-myo-inositol 4-phosphate (1-16:0, 2-16:1) [endoplasmic reticulum membrane]

28. 1-phosphatidyl-1D-myo-inositol 4-phosphate (1-16:1, 2-16:1) transport, cell envelope-ER membrane
   1-phosphatidyl-1D-myo-inositol 4-phosphate (1-16:1, 2-16:1) [cell envelope] ⇌ 1-phosphatidyl-1D-myo-inositol 4-phosphate (1-16:1, 2-16:1) [endoplasmic reticulum membrane]

29. 1-phosphatidyl-1D-myo-inositol 4-phosphate (1-18:0, 2-16:1) transport, cell envelope-ER membrane
   1-phosphatidyl-1D-myo-inositol 4-phosphate (1-18:0, 2-16:1) [cell envelope] ⇌ 1-phosphatidyl-1D-myo-inositol 4-phosphate (1-18:0, 2-16:1) [endoplasmic reticulum membrane]

30. 1-phosphatidyl-1D-myo-inositol 4-phosphate (1-18:1, 2-16:1) transport, cell envelope-ER membrane
   1-phosphatidyl-1D-myo-inositol 4-phosphate (1-18:1, 2-16:1) [cell envelope] ⇌ 1-phosphatidyl-1D-myo-inositol 4-phosphate (1-18:1, 2-16:1) [endoplasmic reticulum membrane]

31. 1-phosphatidyl-1D-myo-inositol 4-phosphate (1-16:0, 2-18:1) transport, cell envelope-ER membrane
   1-phosphatidyl-1D-myo-inositol 4-phosphate (1-16:0, 2-18:1) [cell envelope] ⇌ 1-phosphatidyl-1D-myo-inositol 4-phosphate (1-16:0, 2-18:1) [endoplasmic reticulum membrane]

32. 1-phosphatidyl-1D-myo-inositol 4-phosphate (1-16:1, 2-18:1) transport, cell envelope-ER membrane
   1-phosphatidyl-1D-myo-inositol 4-phosphate (1-16:1, 2-18:1) [cell envelope] ⇌ 1-phosphatidyl-1D-myo-inositol 4-phosphate (1-16:1, 2-18:1) [endoplasmic reticulum membrane]

33. 1-phosphatidyl-1D-myo-inositol 4-phosphate (1-18:0, 2-18:1) transport, cell envelope-ER membrane
   1-phosphatidyl-1D-myo-inositol 4-phosphate (1-18:0, 2-18:1) [cell envelope] ⇌ 1-phosphatidyl-1D-myo-inositol 4-phosphate (1-18:0, 2-18:1) [endoplasmic reticulum membrane]

34. 1-phosphatidyl-1D-myo-inositol 4-phosphate (1-18:1, 2-18:1) transport, cell envelope-ER membrane
   1-phosphatidyl-1D-myo-inositol 4-phosphate (1-18:1, 2-18:1) [cell envelope] ⇌ 1-phosphatidyl-1D-myo-inositol 4-phosphate (1-18:1, 2-18:1) [endoplasmic reticulum membrane]

35. 1-phosphatidyl-1D-myo-inositol 4,5-bisphosphate (1-16:0, 2-16:1) transport, cell envelope-ER membrane
   1-phosphatidyl-1D-myo-inositol 4,5-bisphosphate (1-16:0, 2-16:1) [cell envelope] ⇌ 1-phosphatidyl-1D-myo-inositol 4,5-bisphosphate (1-16:0, 2-16:1) [endoplasmic reticulum membrane]

36. 1-phosphatidyl-1D-myo-inositol 4,5-bisphosphate (1-16:1, 2-16:1) transport, cell envelope-ER membrane
   1-phosphatidyl-1D-myo-inositol 4,5-bisphosphate (1-16:1, 2-16:1) [cell envelope] ⇌ 1-phosphatidyl-1D-myo-inositol 4,5-bisphosphate (1-16:1, 2-16:1) [endoplasmic reticulum membrane]

37. 1-phosphatidyl-1D-myo-inositol 4,5-bisphosphate (1-18:0, 2-16:1) transport, cell envelope-ER membrane
   1-phosphatidyl-1D-myo-inositol 4,5-bisphosphate (1-18:0, 2-16:1) [cell envelope] ⇌ 1-phosphatidyl-1D-myo-inositol 4,5-bisphosphate (1-18:0, 2-16:1) [endoplasmic reticulum membrane]

38. 1-phosphatidyl-1D-myo-inositol 4,5-bisphosphate (1-18:1, 2-16:1) transport, cell envelope-ER membrane
   1-phosphatidyl-1D-myo-inositol 4,5-bisphosphate (1-18:1, 2-16:1) [cell envelope] ⇌ 1-phosphatidyl-1D-myo-inositol 4,5-bisphosphate (1-18:1, 2-16:1) [endoplasmic reticulum membrane]

39. 1-phosphatidyl-1D-myo-inositol 4,5-bisphosphate (1-16:0, 2-18:1) transport, cell envelope-ER membrane
   1-phosphatidyl-1D-myo-inositol 4,5-bisphosphate (1-16:0, 2-18:1) [cell envelope] ⇌ 1-phosphatidyl-1D-myo-inositol 4,5-bisphosphate (1-16:0, 2-18:1) [endoplasmic reticulum membrane]

40. 1-phosphatidyl-1D-myo-inositol 4,5-bisphosphate (1-16:1, 2-18:1) transport, cell envelope-ER membrane
   1-phosphatidyl-1D-myo-inositol 4,5-bisphosphate (1-16:1, 2-18:1) [cell envelope] ⇌ 1-phosphatidyl-1D-myo-inositol 4,5-bisphosphate (1-16:1, 2-18:1) [endoplasmic reticulum membrane]

41. 1-phosphatidyl-1D-myo-inositol 4,5-bisphosphate (1-18:0, 2-18:1) transport, cell envelope-ER membrane
   1-phosphatidyl-1D-myo-inositol 4,5-bisphosphate (1-18:0, 2-18:1) [cell envelope] ⇌ 1-phosphatidyl-1D-myo-inositol 4,5-bisphosphate (1-18:0, 2-18:1) [endoplasmic reticulum membrane]

42. 1-phosphatidyl-1D-myo-inositol 4,5-bisphosphate (1-18:1, 2-18:1) transport, cell envelope-ER membrane
   1-phosphatidyl-1D-myo-inositol 4,5-bisphosphate (1-18:1, 2-18:1) [cell envelope] ⇌ 1-phosphatidyl-1D-myo-inositol 4,5-bisphosphate (1-18:1, 2-18:1) [endoplasmic reticulum membrane]

43. zymosteryl palmitoleate transport, ER membrane-cell envelope
   zymosteryl palmitoleate [endoplasmic reticulum membrane] ⇌ zymosteryl palmitoleate [cell envelope]

44. zymosteryl oleate transport, ER membrane-cell envelope
   zymosteryl oleate [endoplasmic reticulum membrane] ⇌ zymosteryl oleate [cell envelope]

Subsystem: Transport [ce, erm]